Nitrotoluene degradation in Vibrio splendidus (strain LGP32)
Subsystem of Path2Models BMID000000140212, a genome-scale metabolic model of Vibrio splendidus (strain LGP32). It holds 3 reactions and 3 genes.
The model assigns no subsystems; reactions are grouped by the KEGG pathway of their KEGG reaction, so a group may be only a fragment of its pathway. Arrows are two-way because the pipeline did not curate directions.

1. R08042 (MNXR17785_i), EC 1.-.-.-
   H2O + 2-hydroxylamino-4,6-dinitrotoluene + 2 NAD(+) ⇌ 2 H(+) + 2 NADH(2-) + 2,4,6-trinitrotoluene  (intracellular)
   Genes: VS_2095 or VS_II0108 or VS_II1479

2. R08017 (MNXR17762_i), EC 1.-.-.-
   2 H(+) + 2 NADH(2-) + 2,4,6-trinitrotoluene ⇌ 4-hydroxylamino-2,6-dinitrotoluene + H2O + 2 NAD(+)  (intracellular)
   Genes: VS_2095 or VS_II0108 or VS_II1479

3. R08014 (MNXR8970_i), EC 1.-.-.-, 1.7.1.-
   2 H(+) + 2,4,6-trinitrotoluene + 2 NADPH ⇌ 4-hydroxylamino-2,6-dinitrotoluene + H2O + 2 NADP(+)  (intracellular)
   Genes: VS_2095 or VS_II0108 or VS_II1479